AGORA2 Enterococcus faecalis SF370, a genome-scale metabolic model of Enterococcus faecalis SF370: subsystems with one or two reactions

Benzoate degradation
1. 4-oxalocrotonate tautomerase, EC 5.3.2.6
   2-Hydroxymuconate <-> 4-Oxalocrotonate  (cytosol)
   Genes: UM3_RS17660

Vitamin B6 metabolism
1. 4-Hydroxy-L-threonine synthase, EC 4.2.3.1
   Water + O-Phospho-4-hydroxy-L-threonine -> 4-Hydroxy-L-threonine + hydrogenphosphate  (cytosol)
   Genes: UM3_RS15865
2. Pyridoxal Kinase, EC 2.7.1.35
   ATP + Pyridoxal -> ADP + proton + Pyridoxal 5-phosphate  (cytosol)

Aminobenzoate degradation
1. 4-Nitrophenyl phosphate phosphohydrolase, EC 3.1.3.1, 3.1.3.2, 3.1.3.41
   4-nitrophenyl phosphate(2-) + Water -> proton + hydrogenphosphate + 4-Hydroxynitrobenzene, p-Nitrophenol  (cytosol)
   Genes: UM3_RS18115

Ascorbate and aldarate metabolism
1. L-ascorbate 6-phosphate lactonase, EC 3.1.1.-
   L-ascorbate-6-phosphate + Water -> 3-keto-L-gulonate-6-phosphate + proton  (cytosol)
   Genes: UM3_RS09880

Beta-alanine metabolism
1. Aspartate 1-Decarboxylase, EC 4.1.1.11, 4.1.1.15
   L-aspartate + proton -> beta-alanine + Carbon dioxide  (cytosol)
   Genes: 1158655.3.1821.peg

Biotin metabolism
1. biotin-carboxyl-carrier-protein:carbon-dioxide ligase (ADP-forming)
   Holocarboxylase (biotin covalent bound to Lys residue of apoC) + ATP + Bicarbonate -> ADP + Carboxybiotin-carboxyl-carrier protein + proton + hydrogenphosphate  (cytosol)
   Genes: UM3_RS17755 and unknown gene and UM3_RS19350 and UM3_RS17745

Nucleotide sugar metabolism
1. Glucose-1-Phosphate Thymidylyltransferase, EC 2.7.7.24
   dTTP + D-Glucose 1-phosphate + proton -> dTDP-glucose(2-) + Diphosphate  (cytosol)
   Genes: UM3_RS15035
2. DTDPglucose 4, 6-Dehydratase, EC 4.2.1.46
   dTDP-glucose(2-) -> dTDP-4-dehydro-6-deoxy-alpha-D-glucose(2-) + Water  (cytosol)
   Genes: UM3_RS15025 or UM3_RS14930

Heparan sulfate degradation
1. B-galactosidase (Lactulose)
   Water + Lactulose -> D-Fructose + D-Galactose  (cytosol)
   Genes: 1158655.3.1814_15.peg or 1158655.3.2566_12.peg or 1158655.3.820_15.peg

tRNA Charging
1. glutamyl-tRNA reductase, EC 1.2.1.70
   L-Glutamyl-tRNA(Glu) + proton + Nicotinamide adenine dinucleotide phosphate - reduced -> L-Glutamate 1-semialdehyde + Nicotinamide adenine dinucleotide phosphate + tRNA (Glu)  (cytosol)
2. Glutamyl-tRNA synthetase, EC 6.1.1.17
   ATP + L-glutamate + tRNA (Glu) -> AMP + L-Glutamyl-tRNA(Glu) + Diphosphate  (cytosol)
   Genes: UM3_RS04230

Tetrahydrobiopterin metabolism
1. GTP Cyclohydrolase I, EC 3.5.4.16
   GTP + Water -> 7,8-dihydroneopterin 3-triphosphate(4-) + Formate + proton  (cytosol)
   Genes: 1158655.3.3008_1.peg

Miscellaneous
1. Carboxylic Acid Dissociation, EC 4.2.1.1
   Carbon dioxide + Water <-> proton + Bicarbonate  (cytosol)

Selenoamino acid metabolism
1. Cystathionine Gamma-Lyase, EC 4.4.1.1
   Water + selenomethionine <-> 2-Oxobutanoate + Methaneselenol + Ammonium  (cytosol)
   Genes: 1158655.3.316.peg
2. Selenophosphate Synthase, EC 2.7.9.3
   ATP + Water + Selenide -> AMP + hydrogenphosphate + Selenophosphate  (cytosol)
   Genes: UM3_RS16580

Biosynthesis of siderophore group nonribosomal peptides
1. isochorismatase, EC 3.3.2.1
   Water + Isochorismate -> 2,3-Dihydro-2,3-dihydroxybenzoate + Pyruvate  (cytosol)
   Genes: UM3_RS18675

Unassigned
1. Oxaloacetate Decarboxylase, EC 1.1.1.38, 1.1.1.40, 4.1.1.-, 4.1.1.3
   proton + Oxaloacetate -> Carbon dioxide + Pyruvate  (cytosol)
   Genes: UM3_RS03950 or UM3_RS03990 or UM3_RS03985 or UM3_RS03945
2. ATP:(R)-Glycerate 3-Phosphotransferase Ec:2.7.1.31
   ATP + D-glycerate -> 3-Phospho-D-glycerate + ADP + proton  (cytosol)
   Genes: UM3_RS16940

Oxidative phosphorylation
1. Inorganic Diphosphatase, EC 3.6.1.1
   Water + Diphosphate -> proton + 2 hydrogenphosphate  (cytosol)
   Genes: UM3_RS12250

Lipoate metabolism
1. RE1944, EC 2.3.1.65
   ATP + Lipoate <-> lipoyl-AMP(1-) + Diphosphate  (cytosol)
   Genes: UM3_RS17375 or UM3_RS07520

Lipopolysaccharide biosynthesis
1. dTDP-4-dehydrorhamnose reductase, reversible, EC 1.1.1.133
   dTDP-4-dehydro-6-deoxy-L-mannose(2-) + proton + Nicotinamide adenine dinucleotide phosphate - reduced <-> dTDP-L-rhamnose + Nicotinamide adenine dinucleotide phosphate  (cytosol)
   Genes: UM3_RS15020

Others
1. Peptide-methionine thioredoxin-disulfide S-oxidoreductase
   Water + Peptide-L-methionine + Oxidized thioredoxin <-> Peptide-L-methionine (R)-S-oxide + Reduced thioredoxin  (cytosol)
   Genes: UM3_RS19005

Sulfur metabolism
1. Thioredoxin reductase (EC 1.8.1.9)
   proton + Nicotinamide adenine dinucleotide phosphate - reduced + Oxidized thioredoxin <-> Nicotinamide adenine dinucleotide phosphate + Reduced thioredoxin  (cytosol)
   Genes: UM3_RS10920 or UM3_RS17855